Aflatoxin biosynthesis in Chitinophaga pinensis (strain ATCC 43595 / DSM 2588 / NCIB 11800 / UQM 2034)
Subsystem of Path2Models BMID000000140524, a genome-scale metabolic model of Chitinophaga pinensis (strain ATCC 43595 / DSM 2588 / NCIB 11800 / UQM 2034). It holds 1 reaction and 5 genes.
The model assigns no subsystems; reactions are grouped by the KEGG pathway of their KEGG reaction, so a group may be only a fragment of its pathway. Arrows are two-way because the pipeline did not curate directions.

- H(+) + malonyl-CoA(5-) + ADP + phosphate ⇌ acetyl-CoA(4-) + ATP + bicarbonate in the intracellular. Acetyl-CoA:carbon-dioxide ligase (ADP-forming) (EC 6.4.1.2), encoded by Cpin_1521 or Cpin_1659 or Cpin_1660 or Cpin_3664 or Cpin_6634.

Genes: Cpin_1521, Cpin_1659, Cpin_1660, Cpin_3664, Cpin_6634